A KEGG organism pathway
Organism: Entomospira entomophila (Prokaryotes > Bacteria > Spirochaetota > Entomospira)
Projected from a reference pathway through KEGG orthologs, so not all of it need apply to this organism.
Only part of this genome's gene assignments is listed here.

Reaction sequence 1 (genes listed for only part of it):
1) IMP => Xanthosine 5'-phosphate. IMP + NAD+ + H2O <=> Xanthosine 5'-phosphate + NADH + H+ (R01130, EC 1.1.1.205). Catalysed by IMP dehydrogenase: guaB (PVA45_02205).
2) Xanthosine 5'-phosphate => GMP. ATP + Xanthosine 5'-phosphate + Ammonia <=> AMP + Diphosphate + GMP (R01230, EC 6.3.5.2). Catalysed by GMP synthase (glutamine-hydrolysing): guaA (PVA45_04590). Alternatively: ATP + Xanthosine 5'-phosphate + L-Glutamine + H2O <=> AMP + Diphosphate + GMP + L-Glutamate (R01231, EC 6.3.5.2). Catalysed by GMP synthase (glutamine-hydrolysing): guaA.
3) GMP <=> GDP. Reaction R00332.
4) GDP <=> GTP. Reaction R00330.

Reaction sequence 2 (genes listed for only part of it):
1) UDP <=> dUDP. Reaction R02018.
2) dUDP <=> dUTP. Reaction R02331.
3) dUTP => dUMP. dUTP + H2O <=> dUMP + Diphosphate (R02100, EC 3.6.1.23). Catalysed by dUTP diphosphatase: dut (PVA45_06530).
4) dUMP => dTMP. 5,10-Methylenetetrahydrofolate + dUMP + NADPH + H+ <=> Tetrahydrofolate + dTMP + NADP+ (R06613, EC 2.1.1.148). Catalysed by thymidylate synthase (FAD): thyX (PVA45_03345).
5) dTMP => dTDP. ATP + dTMP <=> ADP + dTDP (R02094, EC 2.7.4.9). Catalysed by dTMP kinase: tmk (PVA45_04600).
6) dTDP <=> dTTP. Reaction R02093.

Reaction sequence 3 (genes listed for only part of it):
1) IMP => N6-(1,2-Dicarboxyethyl)-AMP. Reaction R01135.
2) N6-(1,2-Dicarboxyethyl)-AMP => AMP. N6-(1,2-Dicarboxyethyl)-AMP <=> Fumarate + AMP (R01083, EC 4.3.2.2). Catalysed by adenylosuccinate lyase: purB (PVA45_04615).
3) AMP <=> ADP. ATP + AMP <=> 2 ADP (R00127, EC 2.7.4.3). Catalysed by adenylate kinase: PVA45_03570.
4) ADP <=> ATP. Reaction R00331.

Reaction sequence 4 (genes listed for only part of it):
1) GMP => Guanosine. Reaction R01227.
2) Guanosine <=> Guanine. Guanosine + Orthophosphate <=> Guanine + alpha-D-Ribose 1-phosphate (R02147, EC 2.4.2.1). Catalysed by purine-nucleoside phosphorylase: deoD (PVA45_00925).
3) Guanine => Xanthine. Guanine + H2O <=> Xanthine + Ammonia (R01676, EC 3.5.4.3). Catalysed by guanine deaminase: guaD (PVA45_01675).
4) Xanthine => Urate. Reaction R02103 or R02107.

Further reactions:
* Adenosine => Inosine. Adenosine + H2O <=> Inosine + Ammonia (R01560, EC 3.5.4.4). Catalysed by adenosine deaminase: add (PVA45_02665).
* Inosine <=> Hypoxanthine. Inosine + Orthophosphate <=> Hypoxanthine + alpha-D-Ribose 1-phosphate (R01863, EC 2.4.2.1). Catalysed by purine-nucleoside phosphorylase: deoD.
* UMP <=> UDP. ATP + UMP <=> ADP + UDP (R00158, EC 2.7.4.22). Catalysed by uridylate kinase: pyrH (PVA45_03560).
* Hypoxanthine => IMP. IMP + Diphosphate <=> Hypoxanthine + 5-Phospho-alpha-D-ribose 1-diphosphate (R01132, EC 2.4.2.8). Catalysed by hypoxanthine phosphoribosyltransferase: hpt (PVA45_03140).
* Deoxyguanosine <=> Guanine. Deoxyguanosine + Orthophosphate <=> Guanine + 2-Deoxy-D-ribose 1-phosphate (R01969, EC 2.4.2.1). Catalysed by purine-nucleoside phosphorylase: deoD.
* Guanine => GMP. GMP + Diphosphate <=> Guanine + 5-Phospho-alpha-D-ribose 1-diphosphate (R01229, EC 2.4.2.8). Catalysed by hypoxanthine phosphoribosyltransferase: hpt.
* Uracil => UMP. UMP + Diphosphate <=> Uracil + 5-Phospho-alpha-D-ribose 1-diphosphate (R00966, EC 2.4.2.9). Catalysed by pyrimidine operon attenuation protein / uracil phosphoribosyltransferase: pyrR (PVA45_04945).
* CMP <=> CDP. ATP + CMP <=> ADP + CDP (R00512, EC 2.7.4.25). Catalysed by CMP/dCMP kinase: PVA45_04505.
* dUMP => dUDP. ATP + dUMP <=> ADP + dUDP (R02098, EC 2.7.4.9). Catalysed by dTMP kinase: tmk.
* dCMP <=> dCDP. ATP + dCMP <=> ADP + dCDP (R01665, EC 2.7.4.25). Catalysed by CMP/dCMP kinase: PVA45_04505.
* dTTP => dTMP. dTTP + H2O <=> dTMP + Diphosphate (R11323, EC 3.6.1.9). Catalysed by nucleoside triphosphate diphosphatase: mazG (PVA45_00190).
* Adenosine <=> Adenine. Adenosine + Orthophosphate <=> Adenine + alpha-D-Ribose 1-phosphate (R01561, EC 2.4.2.1). Catalysed by purine-nucleoside phosphorylase: deoD.
* Xanthine => Xanthosine 5'-phosphate. Xanthosine 5'-phosphate + Diphosphate <=> Xanthine + 5-Phospho-alpha-D-ribose 1-diphosphate (R02142, EC 2.4.2.8). Catalysed by hypoxanthine phosphoribosyltransferase: hpt.
* Xanthosine <=> Xanthine. Xanthosine + Orthophosphate <=> Xanthine + alpha-D-Ribose 1-phosphate (R02297, EC 2.4.2.1). Catalysed by purine-nucleoside phosphorylase: deoD.
* ATP => ADP. ATP + H2O <=> ADP + Orthophosphate (R00086, EC 3.6.1.15). Catalysed by nucleoside-triphosphatase: PVA45_07340.
* ATP => AMP. ATP + H2O <=> AMP + Diphosphate (R00087, EC 3.6.1.9). Catalysed by nucleoside triphosphate diphosphatase: mazG.
* GTP => GMP. GTP + H2O <=> GMP + Diphosphate (R00426, EC 3.6.1.9). Catalysed by nucleoside triphosphate diphosphatase: mazG.
* UTP => UMP. UTP + H2O <=> UMP + Diphosphate (R00662, EC 3.6.1.9). Catalysed by nucleoside triphosphate diphosphatase: mazG.
* CTP => CMP. CTP + H2O <=> CMP + Diphosphate (R00515, EC 3.6.1.9). Catalysed by nucleoside triphosphate diphosphatase: mazG.
* XTP => Xanthosine 5'-phosphate. XTP + H2O <=> Xanthosine 5'-phosphate + Diphosphate (R02720, EC 3.6.1.66). Catalysed by XTP/dITP diphosphohydrolase: rdgB (PVA45_00130).
* dITP => 2'-Deoxyinosine 5'-phosphate. dITP + H2O <=> 2'-Deoxyinosine 5'-phosphate + Diphosphate (R03531, EC 3.6.1.66). Catalysed by XTP/dITP diphosphohydrolase: rdgB.
* Deoxyinosine <=> Hypoxanthine. Deoxyinosine + Orthophosphate <=> Hypoxanthine + 2-Deoxy-D-ribose 1-phosphate (R02748, EC 2.4.2.1). Catalysed by purine-nucleoside phosphorylase: deoD.
* dAMP <=> dADP. ATP + dAMP <=> ADP + dADP (R01547, EC 2.7.4.3). Catalysed by adenylate kinase: PVA45_03570.
* Deoxyadenosine => Deoxyinosine. Deoxyadenosine + H2O <=> Deoxyinosine + Ammonia (R02556, EC 3.5.4.4). Catalysed by adenosine deaminase: add.
* Deoxyadenosine <=> Adenine. Deoxyadenosine + Orthophosphate <=> Adenine + 2-Deoxy-D-ribose 1-phosphate (R02557, EC 2.4.2.1). Catalysed by purine-nucleoside phosphorylase: deoD.

The pathway described above: Nucleotide metabolism - Entomospira entomophila
KEGG pathway eet01232
Class: Pathway map
